Pathway: Butanoate metabolism - Arthrobacter sp. PGP41
KEGG pathway arth00650
Organism: Arthrobacter sp. PGP41 (Prokaryotes > Bacteria > Actinomycetota > Arthrobacter)
Projected from a reference pathway through KEGG orthologs, so not all of it need apply to this organism.
Class: Metabolism > Carbohydrate metabolism

GABA (gamma-Aminobutyrate) shunt (module M00027, partly present):
(1) L-Glutamate => 4-Aminobutanoate. Reaction R00261. No gene is listed for this step.
(2) 4-Aminobutanoate <=> Succinate semialdehyde. 4-Aminobutanoate + 2-Oxoglutarate <=> Succinate semialdehyde + L-Glutamate (R01648, EC 2.6.1.19). Catalysed by 4-aminobutyrate aminotransferase: C3B78_09310; 4-aminobutyrate aminotransferase / (S)-3-amino-2-methylpropionate transaminase / 5-aminovalerate transaminase: gabT (C3B78_14765).
(3) Succinate semialdehyde => Succinate. Succinate semialdehyde + NAD+ + H2O <=> Succinate + NADH + H+ (R00713, EC 1.2.1.16). Catalysed by succinate-semialdehyde dehydrogenase / glutarate-semialdehyde dehydrogenase: C3B78_04350, C3B78_05910, C3B78_08665, C3B78_08785, C3B78_08910, C3B78_09305. Alternatively: Succinate semialdehyde + NADP+ + H2O <=> Succinate + NADPH + H+ (R00714, EC 1.2.1.16, 1.2.1.79). Catalysed by succinate-semialdehyde dehydrogenase / glutarate-semialdehyde dehydrogenase: C3B78_04350, C3B78_05910, C3B78_08665, C3B78_08785, C3B78_08910, C3B78_09305.

Further reactions:
  Acetyl-CoA <=> Acetoacetyl-CoA. 2 Acetyl-CoA <=> CoA + Acetoacetyl-CoA (R00238, EC 2.3.1.9). Catalysed by acetyl-CoA C-acetyltransferase: C3B78_02505, C3B78_08565, C3B78_09940, C3B78_10095, C3B78_14300.
  Acetoacetate <=> (R)-3-Hydroxybutanoate. (R)-3-Hydroxybutanoate + NAD+ <=> Acetoacetate + NADH + H+ (R01361, EC 1.1.1.30). Catalysed by 3-hydroxybutyrate dehydrogenase: C3B78_02190.
  Acetoacetate <=> Acetoacetyl-CoA. Succinyl-CoA + Acetoacetate <=> Succinate + Acetoacetyl-CoA (R00410, EC 2.8.3.5). Catalysed by 3-oxoacid CoA-transferase subunit A: C3B78_02520, C3B78_06625; 3-oxoacid CoA-transferase subunit B: C3B78_02510, C3B78_06630.
  Succinate <=> Fumarate. Quinone + Succinate <=> Hydroquinone + Fumarate (R02164, EC 1.3.5.1). Catalysed by succinate dehydrogenase flavoprotein subunit: C3B78_05535; succinate dehydrogenase iron-sulfur subunit: C3B78_05530; succinate dehydrogenase cytochrome b subunit: sdhC (C3B78_05545); succinate dehydrogenase membrane anchor subunit: C3B78_05540.
  (R)-Malate <=> Pyruvate. (R)-Malate + NAD+ <=> Pyruvate + CO2 + NADH + H+ (R00215, EC 1.1.1.83). Catalysed by tartrate dehydrogenase/decarboxylase / D-malate dehydrogenase: C3B78_08375, C3B78_09350.
  Pyruvate => (S)-2-Acetolactate. (S)-2-Acetolactate + CO2 <=> 2 Pyruvate (R00226, EC 2.2.1.6). Catalysed by acetolactate synthase I/II/III large subunit: C3B78_03130, C3B78_04100, C3B78_08670, C3B78_08915, C3B78_12260; acetolactate synthase I/III small subunit: C3B78_12255.
  Crotonoyl-CoA <=> (S)-3-Hydroxybutanoyl-CoA. (S)-3-Hydroxybutanoyl-CoA <=> Crotonoyl-CoA + H2O (R03026, EC 4.2.1.150, 4.2.1.17). Catalysed by enoyl-CoA hydratase: C3B78_02450; short-chain-enoyl-CoA hydratase: C3B78_16005.
  (S)-3-Hydroxybutanoyl-CoA <=> Acetoacetyl-CoA. (S)-3-Hydroxybutanoyl-CoA + NADP+ <=> Acetoacetyl-CoA + NADPH + H+ (R01976, EC 1.1.1.157). Catalysed by 3-hydroxybutyryl-CoA dehydrogenase: C3B78_10705, C3B78_16000, C3B78_17480.
